Pathway: Fatty acid degradation - Lachnospiraceae bacterium JLR.KK008
KEGG pathway lbp00071
Organism: Lachnospiraceae bacterium JLR.KK008 (Prokaryotes > Bacteria > Clostridia > unclassified Lachnospiraceae)
Derived from the reference map by orthology, which does not show that the pathway is active here.
Only part of this genome's gene assignments is listed here.
Class: Metabolism > Lipid metabolism

Reactions
  Hexanoyl-CoA => trans-Hex-2-enoyl-CoA. Hexanoyl-CoA + FAD <=> trans-Hex-2-enoyl-CoA + FADH2 (R04751, EC 1.3.8.1). Catalysed by butyryl-CoA dehydrogenase: V1224_04055.
  Butanoyl-CoA => Crotonoyl-CoA. Butanoyl-CoA + FAD <=> FADH2 + Crotonoyl-CoA (R01175, EC 1.3.8.1). Catalysed by butyryl-CoA dehydrogenase: V1224_04055.
